One subsystem of Path2Models BMID000000140824, a genome-scale metabolic model of Bacillus thuringiensis (strain Al Hakam): 25 reactions and 27 genes.
The model assigns no subsystems; reactions are grouped by the KEGG pathway of their KEGG reaction, so a group may be only a fragment of its pathway. Arrows are two-way because the pipeline did not curate directions.

reaction | equation | compartment | EC | gene rule | PMID
CDP-diacylglycerol:L-serine 3-phosphatidyltransferase | H(+) + CMP + 3-sn-phosphatidyl-L-serine ⇌ a CDP-diacylglycerol + L-serine | intracellular | 2.7.8.8 | BALH_0866 or BALH_1272 | -
CTP:phosphatidate cytidyltransferase | H(+) + diphosphate(3-) + a CDP-diacylglycerol ⇌ H(+) + a 1,2-diacylglycerol-3-phosphate + CTP(3-) | intracellular | 2.7.7.41 | BALH_3453 | -
acyl-CoA:1-acyl-sn-glycerol-3-phosphate 2-O-acyltransferase | a 1,2-diacylglycerol-3-phosphate + CoA ⇌ 1-acyl-sn-glycerol 3-phosphate + acyl-CoA | intracellular | 2.3.1.51 | BALH_0207 or BALH_2004 | -
acyl-CoA:sn-glycerol-3-phosphate 1-O-acyltransferase | CoA + 1-acyl-sn-glycerol 3-phosphate ⇌ acyl-CoA + sn-glycerol 3-phosphate(2-) | intracellular | 2.3.1.15 | BALH_3245 or BALH_3484 | -
Phosphatidylglycerol cholinephosphohydrolase | H2O + sn-glycerol 3-phosphate(2-) ⇌ H(+) + 1,2-diacyl-sn-glycerol + sn-glycerol 3-phosphate(2-) | intracellular | 3.1.4.3 | BALH_0617 | -
ATP:1,2-diacylglycerol 3-phosphotransferase | H(+) + a 1,2-diacylglycerol-3-phosphate + ADP ⇌ ATP + 1,2-diacyl-sn-glycerol | intracellular | 2.7.1.107 | BALH_3892 | -
Phosphatidylcholine cholinephosphohydrolase | H(+) + choline phosphate + 1,2-diacyl-sn-glycerol ⇌ a 1,2-diacyl-sn-glycero-3-phosphocholine + H2O | intracellular | 3.1.4.3 | BALH_0617 | -
Phosphatidylethanolamine ethanolaminephosphohydrolase | H2O + sn-glycero-3-phosphoethanolamine zwitterion ⇌ phosphoethanolamine + 1,2-diacyl-sn-glycerol | intracellular | 3.1.4.3 | BALH_0617 | -
1,2-diacyl-sn-glycerol 3-phosphate phosphohydrolase | 1,2-diacyl-sn-glycerol + phosphate ⇌ a 1,2-diacylglycerol-3-phosphate + H2O | intracellular | 3.1.3.4, 3.1.3.81 | BALH_3892 | -
CTP:1,2-diacyl-sn-glycerol 3-phosphotransferase | H(+) + a 1,2-diacylglycerol-3-phosphate + CDP ⇌ 1,2-diacyl-sn-glycerol + CTP(3-) | intracellular | 2.7.1.174 | BALH_3892 | -
sn-Glycero-3-phosphoethanolamine glycerophosphohydrolase | H2O + sn-glycero-3-phosphoethanolamine zwitterion ⇌ H(+) + ethanolamine + sn-glycerol 3-phosphate(2-) | intracellular | 3.1.4.2, 3.1.4.46 | BALH_0531 or BALH_2402 or BALH_2916 or BALH_3152 or BALH_3778 or BALH_4870 | -
L-1-phosphatidylethanolamine:L-serine phosphatidyltransferase | ethanolamine + 3-sn-phosphatidyl-L-serine ⇌ sn-glycero-3-phosphoethanolamine zwitterion + L-serine | intracellular | 2.7.8.29 | BALH_3925 | -
1-Acyl-sn-glycero-3-phosphoethanolamine aldehydohydrolase | H2O + 1-acyl-sn-glycero-3-phosphoethanolamine ⇌ H(+) + sn-glycero-3-phosphoethanolamine zwitterion + fatty acid anion | intracellular | 3.1.1.5 | BALH_4334 | -
L-2-Lysophosphatidylethanolamine aldehydohydrolase | H2O + 2-acyl-sn-glycero-3-phosphoethanolamine ⇌ sn-glycero-3-phosphoethanolamine zwitterion + fatty acid anion | intracellular | 3.1.1.5 | BALH_4334 | -
R02744 | H2O + 2-acylglycerophosphocholine ⇌ H(+) + L-alpha-glycerophosphocholine + fatty acid anion | intracellular | 3.1.1.5 | BALH_4334 | -
1-Acyl-sn-glycero-3-phosphocholine acylhydrolase | H2O + 1-acylglycerophosphocholine ⇌ L-alpha-glycerophosphocholine + fatty acid anion | intracellular | 3.1.1.4, 3.1.1.5 | BALH_4334 | -
sn-Glycero-3-phosphocholine glycerophosphohydrolase | H2O + L-alpha-glycerophosphocholine ⇌ H(+) + sn-glycerol 3-phosphate(2-) + choline | intracellular | 3.1.4.2, 3.1.4.46 | BALH_0531 or BALH_2402 or BALH_2916 or BALH_3152 or BALH_3778 or BALH_4870 | -
sn-Glycerol-3-phosphate:NAD+ 2-oxidoreductase | H(+) + NADH(2-) + glycerone phosphate ⇌ sn-glycerol 3-phosphate(2-) + NAD(+) | intracellular | 1.1.1.261, 1.1.1.8, 1.1.1.94 | BALH_1360 | -
sn-Glycerol-3-phosphate:NADP+ 2-oxidoreductase | H(+) + NADPH + glycerone phosphate ⇌ NADP(+) + sn-glycerol 3-phosphate(2-) | intracellular | 1.1.1.261, 1.1.1.94 | BALH_1360 | -
sn-Glycerol-3-phosphate:(acceptor) 2-oxidoreductase | H(+) + sn-glycerol 3-phosphate(2-) + FAD ⇌ H(+) + FADH2 + glycerone phosphate | intracellular | 1.1.5.3, 1.1.99.5 | BALH_0919 | -
Phosphatidylglycerophosphate phosphohydrolase | H2O + 3-(3-sn-phosphatidyl)-sn-glycerol 1-phosphate ⇌ sn-glycerol 3-phosphate(2-) + phosphate | intracellular | 3.1.3.27 | BALH_2069 or BALH_4336 | -
CDP-diacylglycerol:sn-glycerol-3-phosphate 3-phosphatidyltransferase | H(+) + CMP + 3-(3-sn-phosphatidyl)-sn-glycerol 1-phosphate ⇌ a CDP-diacylglycerol + sn-glycerol 3-phosphate(2-) | intracellular | 2.7.8.5 | BALH_3409 | -
CDP-diacylglycerol:phosphatidylglycerol 3-phosphatidyltransferase | H(+) + CMP + a cardiolipin ⇌ a CDP-diacylglycerol + sn-glycerol 3-phosphate(2-) | intracellular | 2.7.8.-, 2.7.8.5 | BALH_0563 or BALH_1053 or BALH_1579 or BALH_1816 or BALH_4845 | -
R07390 | alditol + a cardiolipin ⇌ 2 sn-glycerol 3-phosphate(2-) | intracellular | 2.7.8.- | BALH_0563 or BALH_1053 or BALH_1579 or BALH_1816 or BALH_4845 | -
Phsophatidyl-L-serine carboxy-lyase | H(+) + 3-sn-phosphatidyl-L-serine ⇌ CO(2) + sn-glycero-3-phosphoethanolamine zwitterion | intracellular | 4.1.1.65 | BALH_3925 | -

Subsystem: Glycerophospholipid metabolism